29385.324 (emmamglass/PATHGENN): Lysine biosynthesis
Organism: Staphylococcus saprophyticus
10 reactions and 20 genes.
The model file names no subsystems; reactions are grouped by the subsystem or pathway that their identifiers have in BiGG, VMH, KEGG or MetaCyc, so a group may be only a fragment of its pathway.
Gene identifiers with a prefix, such as ssp:SSP1354, appear to be sequence matches in KEGG and can belong to other species.

- tetrahydrodipicolinate + NAD ⇌ Dihydrodipicolinate + NADH + H+ in the cytosol. (S)-2,3,4,5-tetrahydropyridine-2,6-dicarboxylate:NAD(P)+ oxidoreductase (EC 1.3.1.26), encoded by ssp:SSP1354.
- NADP + tetrahydrodipicolinate ⇌ NADPH + H+ + Dihydrodipicolinate in the cytosol. (S)-2,3,4,5-tetrahydropyridine-2,6-dicarboxylate:NAD(P)+ oxidoreductase (EC 1.3.1.26), encoded by ssp:SSP1354.
- N-Succinyl-L-2,6-diaminopimelate + H2O ⇌ LL-2,6-Diaminopimelate + Succinate in the cytosol. N-Succinyl-LL-2,6-diaminoheptanedioate amidohydrolase (EC 3.5.1.18), encoded by ssp:SSP0346 or ssp:SSP0224 or ssp:SSP1012 or sxl:SXYLSMQ121_0392.
- N-acetyl-LL-2,6-diaminopimelate + H2O ⇌ LL-2,6-Diaminopimelate + Acetate in the cytosol. N6-Acetyl-LL-2,6-diaminoheptanedioate amidohydrolase (EC 3.5.1.47), encoded by roc:HF520_15070.
- meso-2,6-Diaminopimelate + H+ → CO2 + L-Lysine in the cytosol. DAP-decarboxylase (EC 4.1.1.20), encoded by ssp:SSP1350 or caer:CSV91_01285.
- N-acetyl-LL-2,6-diaminopimelate + 2-Oxoglutarate ⇌ L-2-Acetamido-6-oxopimelate + L-Glutamate in the cytosol. Acetyl-L,L-diaminopimelate aminotransferase (EC 2.6.1.-), encoded by ssp:SSP1744.
- L-2-Aminoadipate + 2-Oxoglutarate ⇌ L-Glutamate + 2-Oxoadipate in the cytosol. 2-Aminoadipic Aminotransferase (EC 2.6.1.39), encoded by cck:Ccar_08480 or bsy:I653_04775 or cazo:G3A45_01270 or eac:EAL2_c09840 or cad:Curi_c14420.
- H2O + Acetyl-CoA + tetrahydrodipicolinate ⇌ L-2-Acetamido-6-oxopimelate + CoA in the cytosol. Acetyl-CoA:L-2,3,4,5-tetrahydrodipicolinate N2-acetyltransferase (EC 2.3.1.89), encoded by fre:Franean1_5884 or ssp:SSP1353.
- ATP + meso-2,6-Diaminopimelate + UDP-N-acetylmuramoyl-L-alanyl-D-glutamate → UDP-N-acetylmuramoyl-L-alanyl-D-gamma-glutamyl-meso-2-6-diaminopimelate + ADP + Phosphate + H+ in the cytosol. Udp-N-Acetylmuramoyl-L-Alanyl-D-Glutamate:(L)-Meso-2,6-Diaminoheptanedioate Gamma-Ligase (Adp-Forming) (EC 6.3.2.13), no gene assigned.
- Ala-Ala + UDP-N-acetylmuramoyl-L-alanyl-D-gamma-glutamyl-meso-2-6-diaminopimelate + ATP ⇌ UDP-N-acetylmuramoyl-L-alanyl-D-glutamyl-6-carboxy-L-lysyl-D-alanyl- D-alanine + ADP + Phosphate + H+ in the cytosol. UDP-N-acetylmuramoyl-L-alanyl-D-glutamyl-meso-2,6-diaminopimeloyl-D-alanyl-D-alanine synthetase (EC 6.3.2.10, 6.3.2.15), encoded by halk:CUU95_12670 or slac:SKTS_14590 or hmo:HM1_1592 or ssp:SSP0801.

Genes: ssp:SSP1354, halk:CUU95_12670, slac:SKTS_14590, hmo:HM1_1592, ssp:SSP0801, ssp:SSP0346, ssp:SSP0224, ssp:SSP1012, sxl:SXYLSMQ121_0392, ssp:SSP1350, caer:CSV91_01285, ssp:SSP1744, fre:Franean1_5884, ssp:SSP1353, cck:Ccar_08480, bsy:I653_04775, cazo:G3A45_01270, eac:EAL2_c09840, cad:Curi_c14420, roc:HF520_15070